Glycolysis/gluconeogenesis in Klebsiella pneumoniae subsp pneumoniae KPNIH6
Subsystem of AGORA2 Klebsiella pneumoniae subsp pneumoniae KPNIH6, a genome-scale metabolic model of Klebsiella pneumoniae subsp pneumoniae KPNIH6, version 2.01. It holds 37 reactions and 97 genes.
Reactions are grouped by the subsystem they have in other AGORA2 strains.

reaction | equation | compartment | EC | gene rule | PMID
6-phospho-beta-glucosidase | H2O + Salicin 6-phosphate → 2-(Hydroxymethyl)phenol + D-Glucose 6-phosphate | cytoplasm | 3.2.1.86 | WP_004148093.1 or WP_002895865.1 or KPNIH6_RS19575 or KPNIH6_RS05435 or WP_002886908.1 or KPNIH6_RS12190 or WP_002913829.1 or KPNIH6_RS10950 or WP_002912837.1 or KPNIH6_RS03985 or WP_002916322.1 or WP_002914881.1 or WP_002914970.1 or WP_002901977.1 or KPNIH6_RS14770 or KPNIH6_RS23405 | -
alpha-D-Glucose 6-phosphate ketol-isomerase | D-Glucose 6-phosphate ⇌ beta-D-glucose 6-phosphate | cytoplasm | 5.3.1.9 | KPNIH6_RS14015 or WP_002884631.1 | -
beta-D-Glucose 6-phosphate ketol-isomerase | beta-D-glucose 6-phosphate ⇌ D-Fructose 6-phosphate | cytoplasm | 5.3.1.9 | WP_002884631.1 or KPNIH6_RS14015 | -
Phosphofructokinase | ATP + D-Fructose 6-phosphate → ADP + D-Fructose 1,6-bisphosphate + H+ | cytoplasm | 2.7.1.11 | 1087445.3.3457_23.peg or 1087445.3.3575_22.peg or 1087445.3.3606_22.peg | -
Fructose-Bisphosphate Aldolase | D-Fructose 1,6-bisphosphate ⇌ Dihydroxyacetone phosphate + Glyceraldehyde 3-phosphate | cytoplasm | 4.1.2.13 | 1087445.3.1077_5.peg or 1087445.3.1637_5.peg or 1087445.3.3384_4.peg | -
Triose-Phosphate Isomerase | Dihydroxyacetone phosphate ⇌ Glyceraldehyde 3-phosphate | cytoplasm | 5.3.1.1 | 1087445.3.2299_45.peg | -
Glyceraldehyde-3-Phosphate Dehydrogenase | Glyceraldehyde 3-phosphate + NAD+ + phosphate ⇌ 3-Phospho-D-glyceroyl phosphate + H+ + NADH | cytoplasm | 1.2.1.12, 1.2.1.59 | - | -
Acylphosphatase | 3-Phospho-D-glyceroyl phosphate + H2O → 3-Phospho-D-glycerate + H+ + phosphate | cytoplasm | 3.6.1.7 | KPNIH6_RS26800 | -
Phosphoglycerate Kinase | 3-Phospho-D-glycerate + ATP ⇌ 3-Phospho-D-glyceroyl phosphate + ADP | cytoplasm | 2.7.2.3 | 1087445.3.1636_30.peg | -
D-Glyceraldehyde-3-phosphate:NADP+ oxidoreductase(phosphorylating) | Glyceraldehyde 3-phosphate + NADP+ + phosphate ⇌ 3-Phospho-D-glyceroyl phosphate + H+ + NADPH | cytoplasm | 1.2.1.13, 1.2.1.59 | 1087445.3.4944_12.peg | -
Phosphoglycerate Mutase | D-Glycerate 2-phosphate ⇌ 3-Phospho-D-glycerate | cytoplasm | 5.4.2.1, 5.4.2.11, 5.4.2.12 | 1087445.3.1286_33.peg or 1087445.3.3235_33.peg or 1087445.3.3681_33.peg or 1087445.3.4374_34.peg | -
Fructose-Bisphosphatase | D-Fructose 1,6-bisphosphate + H2O → D-Fructose 6-phosphate + phosphate | cytoplasm | 3.1.3.11 | 1087445.3.2303_10.peg or 1087445.3.4188_8.peg | -
Glucose-6-Phosphate Isomerase | D-Glucose 6-phosphate ⇌ D-Fructose 6-phosphate | cytoplasm | 5.3.1.9 | 1087445.3.2783_27.peg | -
Phosphoglucomutase | D-Glucose 1-phosphate ⇌ D-Glucose 6-phosphate | cytoplasm | 5.4.2.2, 5.4.2.5, 5.4.2.8 | KPNIH6_RS17805 | -
Salicin 6 phosphate glucohydrolase | H2O + Salicin 6-phosphate → 2-(Hydroxymethyl)phenol + beta-D-glucose 6-phosphate | cytoplasm | 3.2.1.86 | KPNIH6_RS15375 or WP_002914881.1 or WP_002914970.1 or WP_002912837.1 or KPNIH6_RS03985 or WP_002916322.1 or KPNIH6_RS14770 or KPNIH6_RS23405 or WP_002901977.1 or KPNIH6_RS05435 or WP_002886908.1 or KPNIH6_RS12190 or WP_004148093.1 or WP_002895865.1 or KPNIH6_RS19575 or KPNIH6_RS10950 or WP_002913829.1 or WP_002912837.1 or WP_002916322.1 or KPNIH6_RS03985 or WP_002914970.1 or WP_002914881.1 or WP_002901977.1 or KPNIH6_RS23405 or KPNIH6_RS14770 or KPNIH6_RS19575 or WP_004148093.1 or WP_002895865.1 or WP_002886908.1 or KPNIH6_RS12190 or KPNIH6_RS05435 or WP_002913829.1 or KPNIH6_RS10950 | -
Arbutin 6-phosphate glucohydrolase | Arbutin 6-phosphate + H2O → D-Glucose 6-phosphate + Hydroquinone | cytoplasm | 3.2.1.86 | WP_002914970.1 or WP_002914881.1 or KPNIH6_RS03985 or WP_002916322.1 or WP_002912837.1 or KPNIH6_RS14770 or KPNIH6_RS23405 or WP_002901977.1 or WP_002886908.1 or KPNIH6_RS12190 or KPNIH6_RS05435 or KPNIH6_RS19575 or WP_004148093.1 or WP_002895865.1 or KPNIH6_RS10950 or WP_002913829.1 | -
Arbutin 6-phosphate glucohydrolase | Arbutin 6-phosphate + H2O → beta-D-glucose 6-phosphate + Hydroquinone | cytoplasm | 3.2.1.86 | KPNIH6_RS15375 or KPNIH6_RS19575 or WP_002895865.1 or WP_004148093.1 or WP_002886908.1 or KPNIH6_RS12190 or KPNIH6_RS05435 or WP_002913829.1 or KPNIH6_RS10950 or WP_002916322.1 or KPNIH6_RS03985 or WP_002912837.1 or WP_002914970.1 or WP_002914881.1 or WP_002901977.1 or KPNIH6_RS23405 or KPNIH6_RS14770 or KPNIH6_RS10950 or WP_002913829.1 or KPNIH6_RS05435 or WP_002886908.1 or KPNIH6_RS12190 or WP_004148093.1 or WP_002895865.1 or KPNIH6_RS19575 or KPNIH6_RS23405 or KPNIH6_RS14770 or WP_002901977.1 or WP_002914881.1 or WP_002914970.1 or KPNIH6_RS03985 or WP_002916322.1 or WP_002912837.1 | -
alcohol dehydrogenase (ethanol) | Ethanol + NAD+ ⇌ Acetaldehyde + H+ + NADH | cytoplasm | 1.1.1.1, 1.1.1.71 | KPNIH6_RS05085 or WP_002904422.1 or KPNIH6_RS16495 or KPNIH6_RS18185 or WP_004151427.1 or WP_004151164.1 or KPNIH6_RS16115 or WP_002901258.1 or WP_002901714.1 or WP_002886990.1 or KPNIH6_RS10815 or KPNIH6_RS14225 or WP_004151585.1 or KPNIH6_RS0128795 or KPNIH6_RS18185 or KPNIH6_RS05085 or KPNIH6_RS16495 or WP_002904422.1 or WP_004151164.1 or KPNIH6_RS16115 or WP_004151427.1 or WP_002901258.1 or WP_004151585.1 or KPNIH6_RS14225 or KPNIH6_RS0128795 or WP_002886990.1 or KPNIH6_RS10815 or WP_002901714.1 | -
Aldehyde Dehydrogenase (Acetaldehyde, NAD) | Acetaldehyde + H2O + NAD+ → Acetate + 2 H+ + NADH | cytoplasm | 1.2.1.3, 1.2.1.5 | KPNIH6_RS19715 or WP_004151779.1 or WP_004151810.1 or WP_004151035.1 or KPNIH6_RS13355 or WP_004151568.1 or WP_004150814.1 or WP_004152003.1 or KPNIH6_RS11465 or WP_002915818.1 or WP_002901243.1 | -
Acetyl Coenzyme A Synthetase | Acetate + ATP + CoA → Acetyl-CoA + AMP + Diphosphate | cytoplasm | 6.2.1.1 | WP_002885145.1 or KPNIH6_RS13680 | -
pyruvate dehydrogenase (dihydrolipoamide) reversible | S-Acetyldihydrolipoamide + CoA ⇌ Acetyl-CoA + dihydrolipoamide | cytoplasm | 2.3.1.12 | KPNIH6_RS21995 or KPNIH6_RS06660 | -
pyruvate dehydrogenase (dihydrolipoamide dehydrogenase) | dihydrolipoamide + NAD+ → H+ + lipoamide + NADH | cytoplasm | 1.8.1.4 | KPNIH6_RS06655 or WP_004151782.1 | -
Thiamin diphosphate carboxylase | Acetaldehyde + Thiamine diphosphate ⇌ Hydroxy ethyl Thiamin diphosphate | cytoplasm | - | KPNIH6_RS23820 or KPNIH6_RS23820 | -
aldehyde dehydrogenase D glyceraldehyde NAD | D-Glyceraldehyde + H2O + NAD+ → D-glycerate + 2 H+ + NADH | cytoplasm | - | KPNIH6_RS11465 or WP_002915818.1 or WP_002901243.1 or KPNIH6_RS19715 or WP_004151810.1 or WP_004151779.1 or WP_004151035.1 or KPNIH6_RS13355 or WP_004151568.1 or WP_004152003.1 or WP_004150814.1 | -
6-phospho-beta-glucosidase | 6-Phospho-beta-D-glucosyl-(1,4)-D-glucose + H2O → D-Glucose 6-phosphate + D-glucose | cytoplasm | 3.2.1.86 | WP_002913829.1 or KPNIH6_RS10950 or WP_004148093.1 or WP_002895865.1 or KPNIH6_RS19575 or KPNIH6_RS05435 or KPNIH6_RS12190 or WP_002886908.1 or WP_002901977.1 or KPNIH6_RS14770 or KPNIH6_RS23405 or WP_002916322.1 or KPNIH6_RS03985 or WP_002912837.1 or WP_002914881.1 or WP_002914970.1 or KPNIH6_RS14770 or KPNIH6_RS23405 or WP_002901977.1 or WP_002914881.1 or WP_002914970.1 or WP_002912837.1 or KPNIH6_RS03985 or WP_002916322.1 or KPNIH6_RS10950 or WP_002913829.1 or KPNIH6_RS05435 or KPNIH6_RS12190 or WP_002886908.1 or WP_004148093.1 or WP_002895865.1 or KPNIH6_RS19575 | -
aldose 1-epimerase (glucose), reversible | beta D-glucose ⇌ D-glucose | cytoplasm | 5.1.3.3 | WP_002914015.1 or KPNIH6_RS11795 or KPNIH6_RS11810 | -
Hexokinase (D-Glucose:ATP) | ATP + D-glucose → ADP + D-Glucose 6-phosphate + H+ | cytoplasm | 2.7.1.1, 2.7.1.2 | KPNIH6_RS23830 or WP_002913377.1 or KPNIH6_RS10040 | -
Enolase | D-Glycerate 2-phosphate ⇌ H2O + Phosphoenolpyruvate | cytoplasm | 4.2.1.11 | 1087445.3.2577_3.peg | -
Pyruvate Kinase | ADP + H+ + Phosphoenolpyruvate → ATP + Pyruvate | cytoplasm | 2.7.1.40 | 1087445.3.3108_36.peg or 1087445.3.3510_36.peg | -
L-Lactate Dehydrogenase | L-lactate + NAD+ ⇌ H+ + NADH + Pyruvate | cytoplasm | 1.1.1.27 | WP_002904491.1 or KPNIH6_RS16095 or KPNIH6_RS06245 or KPNIH6_RS10535 or KPNIH6_RS10535 or KPNIH6_RS06245 or KPNIH6_RS16095 or WP_002904491.1 | -
phosphoenolpyruvate synthase | ATP + H2O + Pyruvate → AMP + 2 H+ + Phosphoenolpyruvate + phosphate | cytoplasm | 2.7.9.2 | WP_002909055.1 or KPNIH6_RS10620 | -
fructose-1-phosphate kinase | ATP + D-Fructose 1-phosphate → ADP + D-Fructose 1,6-bisphosphate + H+ | cytoplasm | 2.7.1.56 | ((KPNIH6_RS24520 or WP_002917970.1 or WP_002912941.1) and unknown gene) or WP_002895144.1 or KPNIH6_RS11800 | -
Glucose-1-phosphatase, irreversible | D-Glucose 1-phosphate + H2O → D-glucose + phosphate | cytoplasm | - | KPNIH6_RS26910 | -
glucose-1-phosphate adenylyltransferase | ATP + D-Glucose 1-phosphate + H+ → ADP alpha-D-glucoside(2-) + Diphosphate | cytoplasm | 2.7.7.27 | unknown gene and (WP_004151409.1 or KPNIH6_RS18550) | -
ATPD-glucose 6-phosphotransferase | ATP + beta D-glucose → ADP + beta-D-glucose 6-phosphate + H+ | cytoplasm | 2.7.1.1 | WP_002913377.1 or KPNIH6_RS23830 or KPNIH6_RS10040 | -
3-Phospho-D-erythronate hydro-lyase | 3-Phospho-D-erythronate ⇌ H2O + Phosphoenol-4-deoxy-3-tetrulosonate | cytoplasm | - | WP_004151109.1 or KPNIH6_RS24220 | -
Phosphofructokinase | ATP + D-Tagatose 6-phosphate → ADP + H+ + D-Tagatose 1,6-biphosphate | cytoplasm | 2.7.1.11 | (unknown gene and (KPNIH6_RS24520 or WP_002917970.1 or WP_002912941.1)) or KPNIH6_RS10010 or KPNIH6_RS10165 or WP_002910406.1 or WP_002895144.1 or KPNIH6_RS11800 | -